Lahtvee2016 - Automatically generated model for S. cerevisiae - tmp36_1 (BioModels MODEL1511100025): Anaplerotic reactions
Organism: Saccharomyces cerevisiae
6 reactions.

- beta-D-fructofuranose 1,6-bisphosphate + H2O → beta-D-fructofuranose 6-phosphate + phosphate in the cytosol. Fructose-1,6-bisphosphatase (EC 3.1.3.11), no gene assigned.
- isocitrate → glyoxylate + succinate in the cytosol. Isocitrate lyase (EC 4.1.3.1), no gene assigned.
- acetyl-CoA + glyoxylate + H2O → CoA + malate in the cytosol. Malate synthase 2, glyoxysomal (EC 2.3.3.9), no gene assigned.
- ATP + pyruvate + CO2 + H2O → ADP + oxaloacetate + phosphate in the cytosol. Pyruvate carboxylase 1 (EC 6.4.1.1), no gene assigned.
- ATP + oxaloacetate → ADP + phosphoenolpyruvate + CO2 in the cytosol. Phosphoenolpyruvate carboxykinase [ATP] (EC 4.1.1.49), no gene assigned.
- NADP(+) + malate → NADPH + pyruvate + CO2 in the mitochondria. NAD-dependent malic enzyme, mitochondrial (EC 1.1.1.38), no gene assigned.